One subsystem of Path2Models BMID000000140587, a genome-scale metabolic model of Staphylococcus haemolyticus (strain JCSC1435): 5 reactions and 8 genes.
The model assigns no subsystems; reactions are grouped by the KEGG pathway of their KEGG reaction, so a group may be only a fragment of its pathway. Arrows are two-way because the pipeline did not curate directions.

1. Acetyl-CoA:acetyl-CoA C-acetyltransferase, EC 2.3.1.16, 2.3.1.9
   CoA + acetoacetyl-CoA(4-) <=> 2 acetyl-CoA(4-)  (intracellular)
   Genes: SH0510 or SH2417

2. D-Lysine:2-oxocarboxylate aminotransferase, EC 2.6.1.21
   a 2-oxocarboxylate + D-lysinium(1+) <=> a D-amino acid + 6-amino-2-oxohexanoic acid zwitterion  (intracellular)
   Genes: SH1172

3. 2-Oxoadipate:lipoamde 2-oxidoreductase(decarboxylating and acceptor-succinylating), EC 1.2.4.2
   2 H(+) + 2-oxoadipate(2-) + Enzyme N6-(lipoyl)lysine <=> CO(2) + [Dihydrolipoyllysine-residue succinyltransferase] S-glutaryldihydrolipoyllysine  (intracellular)
   Genes: SH1492

4. Glutaryl-CoA:dihydrolipoamide S-succinyltransferase, EC 2.3.1.61
   dihydrolipoylprotein + glutaryl-CoA(5-) <=> CoA + [Dihydrolipoyllysine-residue succinyltransferase] S-glutaryldihydrolipoyllysine  (intracellular)
   Genes: SH1493

5. 4-Trimethylammoniobutanal:NAD+ 1-oxidoreductase, EC 1.2.1.3, 1.2.1.47
   H2O + NAD(+) + 4-trimethylammoniobutanal <=> 2 H(+) + NADH(2-) + 4-(trimethylammonio)butanoate  (intracellular)
   Genes: SH0547 or SH0913 or SH1033

Genes: SH0510, SH2417, SH1172, SH1492, SH0547, SH0913, SH1033, SH1493

Subsystem: Lysine degradation